One subsystem of TparvaMuguga (maureencarey/paradigm), a genome-scale metabolic model of an organism or community that the file does not name: 7 reactions.
The model file names no subsystems; reactions are grouped by the subsystem or pathway that their identifiers have in BiGG, VMH, KEGG or MetaCyc, so a group may be only a fragment of its pathway.

1. Metabolism (Formation/Degradation) of MetHisLys
   2 H2O + Methionyl-Histidyl-Lysine -> L-Histidine + L-Lysine + L-Methionine  (cytoplasm)

2. Metabolism (Formation/Degradation) of PhetyrLys
   2 H2O + Phenylalanyl-Tyrosinyl-Lysine -> L-Lysine + L-Phenylalanine + L-Tyrosine  (cytoplasm)

3. Metabolism (Formation/Degradation) of HisHisLys
   2 H2O + Histidyl-Histidyl-Lysine -> 2 L-Histidine + L-Lysine  (cytoplasm)

4. Metabolism (Formation/Degradation) of ArgPheArg
   Arginyl-Phenylalanine-Arginine + 2 H2O -> 2 L-Arginine + L-Phenylalanine  (cytoplasm)

5. Metabolism (Formation/Degradation) of TrpHisMet
   2 H2O + Tryptophanyl-Histidyl-Methionine -> L-Histidine + L-Methionine + L-Tryptophan  (cytoplasm)

6. Metabolism (Formation/Degradation) of ArgArgLys
   Arginyl-Arginyl-Lysine + 2 H2O -> 2 L-Arginine + L-Lysine  (cytoplasm)

7. Metabolism (Formation/Degradation) of LysLysLys
   2 H2O + Lysyl-Lysyl-Lysine -> 3 L-Lysine  (cytoplasm)

Subsystem: Peptide metabolism